Penicillin and cephalosporin biosynthesis - Streptomyces sp. ID38640
KEGG pathway stid00311
Organism: Streptomyces sp. ID38640 (Prokaryotes > Bacteria > Actinomycetota > Streptomyces)
Projected from a reference pathway through KEGG orthologs, so not all of it need apply to this organism.
Only part of this genome's gene assignments is listed here.
Class: Metabolism > Biosynthesis of other secondary metabolites

[Reactions]
- Penicillin => 6-Aminopenicillanate. Penicillin + H2O <=> Carboxylate + 6-Aminopenicillanate (R02170, EC 3.5.1.11). Catalysed by penicillin G amidase: G7Z12_00960.
